Artificial reactions in Homo sapiens
Subsystem of Generic genome-scale metabolic model of Homo sapiens (QuantitativeBiology/ai-hackathon-humangem), a genome-scale metabolic model of Homo sapiens. It holds 17 reactions.

1. 11-cis-retinol to vitamin A derivatives conversion (MAR00023)
   11-cis-retinol [cytosol] + 18-hydroxy-all-trans-retinoate [cytosol] + 18-hydroxy-all-trans-retinoate [endoplasmic reticulum] + 4-hydroxyvitamin A1 [cytosol] + 4-hydroxyvitamin A1 [endoplasmic reticulum] + 4-OH-13-cis-retinal [cytosol] + 4-OH-13-cis-retinal [endoplasmic reticulum] + 4-OH-retinal [cytosol] + 4-OH-retinal [endoplasmic reticulum] + 4-oxo-13-cis-retinoate [endoplasmic reticulum] + 4-oxo-9-cis-retinal [cytosol] + 4-oxo-9-cis-retinal [endoplasmic reticulum] + 4-oxo-9-cis-retinoyl-beta-glucuronide [cytosol] + 4-oxo-9-cis-retinoyl-beta-glucuronide [endoplasmic reticulum] + 4-oxo-all-trans-retinoate [cytosol] + 4-oxo-all-trans-retinoate [endoplasmic reticulum] + 4-oxoretinol [cytosol] + 5,8-epoxy-13-cis-retinoate [cytosol] + 9-cis-retinol [cytosol] + N-retinylidene-N-retinylethanolamine [cytosol] -> vitamin A derivatives [cytosol]

2. [protein]-N6-(lipoyl)lysine reduction (MAR00022)
   [protein]-N6-(lipoyl)lysine [mitochondria] + biotin [cytosol] + CoA [cytosol] + cobamide-coenzyme [mitochondria] + cytochrome-C [mitochondria] + FADH2 [cytosol] + L-carnitine [cytosol] + NADH [cytosol] + NADPH [cytosol] + riboflavin [cytosol] + tetrahydrobiopterin [cytosol] + THF [cytosol] + ubiquinol [mitochondria] + 0.1 vitamin A derivatives [cytosol] + 0.1 vitamin D derivatives [cytosol] + 0.1 vitamin E derivatives [cytosol] -> cofactors and vitamins [cytosol]

3. alanine to biomass conversion (MAR00021)
   alanine [cytosol] + arginine [cytosol] + asparagine [cytosol] + aspartate [cytosol] + cholesterol [cytosol] + cholesterol-ester pool [endoplasmic reticulum] + CL pool [cytosol] + cofactors and vitamins [cytosol] + cysteine [cytosol] + DNA [nucleus] + DNA-5-methylcytosine [nucleus] + glutamate [cytosol] + glutamine [cytosol] + glycine [cytosol] + histidine [cytosol] + isoleucine [cytosol] + leucine [cytosol] + lipid droplet [cytosol] + lysine [cytosol] + methionine [cytosol] + phenylalanine [cytosol] + phosphatidate-LD-TAG pool [cytosol] + PI pool [cytosol] + proline [cytosol] + RNA [cytosol] + serine [cytosol] + SM pool [cytosol] + threonine [cytosol] + tryptophan [cytosol] + tyrosine [cytosol] + valine [cytosol] + glycogen [cytosol] -> biomass [cytosol] Closed in the default model.

4. HMR Biomass Renal Cancer Reaction (MAR12140), EC 2.5.1.18
   0.0031466 1,2-diacylglycerol-LD-TAG pool [cytosol] + 0.0012642 2-lysolecithin pool [cytosol] + 0.11871 alanine [cytosol] + 0.0009274 arginine [cytosol] + 0.012056 asparagine [cytosol] + 0.69277 aspartate [cytosol] + 0.0082708 cholesterol [cytosol] + 0.0065713 cholesterol-ester pool [endoplasmic reticulum] + 0.00057356 CL pool [cytosol] + 0.001 cofactors and vitamins [cytosol] + 0.0012056 cysteine [cytosol] + 0.007581 DNA [nucleus] + 0.16786 glutamate [cytosol] + 0.19104 glutamine [cytosol] + 0.13911 glycine [cytosol] + 0.028749 histidine [cytosol] + 0.0037096 isoleucine [cytosol] + 0.011129 leucine [cytosol] + 0.009274 lysine [cytosol] + 0.0018548 methionine [cytosol] + 0.017171 PC-LD pool [cytosol] + 0.020051 PE-LD pool [cytosol] + 0.0037096 phenylalanine [cytosol] + 0.016414 phosphatidate-LD-TAG pool [cytosol] + 0.0030972 PI pool [cytosol] + 0.017992 proline [cytosol] + 0.005891 PS-LD pool [cytosol] + 0.0308145 RNA [cytosol] + 0.037096 serine [cytosol] + 0.0024143 SM pool [cytosol] + 0.027482 TAG-LD pool [cytosol] + 0.020403 threonine [cytosol] + 0.0009274 tryptophan [cytosol] + 0.0055644 tyrosine [cytosol] + 0.012056 valine [cytosol] + 0.26551 glycogen [cytosol] + 0.0038601 1-acylglycerol-3P pool [cytosol] -> biomass [cytosol] Closed in the default model.

5. 24-oxo-1alpha,23,25-trihydroxyvitamin D3 to vitamin D derivatives conversion (MAR00033)
   24-oxo-1alpha,23,25-trihydroxyvitamin D3 [mitochondria] + 25-hydroxyvitamin D3-26,23-lactone [mitochondria] -> vitamin D derivatives [cytosol]

6. 3-carboxy-alpha-chromanol to vitamin E derivatives conversion (MAR00034)
   3-carboxy-alpha-chromanol + gamma-CEHC-glucuronide -> vitamin E derivatives  (cytosol)

7. (1aalpha,2beta,3alpha,11calpha)... to xenobiotics conversion (MAR00035)
   (1R)-hydroxy-(2R)-glutathionyl-1,2-dihydronaphthalene [cytosol] + (1S)-hydroxy-(2S)-glutathionyl-1,2-dihydronaphthalene [cytosol] + 1,2-dihydroxy-3,4-epoxy-1,2,3,4-tetrahydronaphthalene [cytosol] + 1,2-naphthoquinone [cytosol] + 1,4-naphthoquinone [cytosol] + 1-naphthylamine [cytosol] + 1-nitro-5,6-dihydroxy-dihydronaphthalene [cytosol] + 1-nitro-5-glutathionyl-6-hydroxy-5,6-dihydronaphthalene [cytosol] + 1-nitro-5-hydroxy-6-glutathionyl-5,6-dihydronaphthalene [cytosol] + 1-nitro-7-glutathionyl-8-hydroxy-7,8-dihydronaphthalene [cytosol] + 1-nitro-7-hydroxy-8-glutathionyl-7,8-dihydronaphthalene [cytosol] + 2,2-dichloro-1,1-ethanediol [cytosol] + 2,3-dihydro-2-S-glutathionyl-3-hydroxy bromobenzene [cytosol] + 2-bromophenol [cytosol] + 3,4-dihydro-3-hydroxy-4-S-glutathionyl bromobenzene [cytosol] + 3-succinoylpyridine [cytosol] + 4-(methylnitrosamino)-1-(1-oxido-3-pyridinyl)-1-butanone [cytosol] + 4-(methylnitrosamino)-1-(3-pyridyl)-1-butanol glucuronide [cytosol] + 4-(methylnitrosamino)-1-(3-pyridyl-N-oxide)-1-butanol [cytosol] + 4,5-dihydro-4-hydroxy-5-S-glutathionyl-benzo[a]pyrene [cytosol] + 4-bromo-3,5-cyclohexadiene-1,2-dione [cytosol] + 6-[2,3-dihydroxy-1-(hydroxymethyl)propyl]-1,2-dihydro-7-hydroxy-9-methoxy-cyclopenta[c][1]benzopyran-3,4-dione [cytosol] + 7,8-dihydro-7-hydroxy-8-S-glutathionyl-benzo[a]pyrene [cytosol] + 7-hydroxymethyl-12-methylbenz[a]anthracene sulfate [cytosol] + 9-hydroxybenzo[a]pyrene-4,5-oxide [cytosol] + aflatoxin B1-endo-8,9-epoxide [cytosol] + aflatoxin B1-exo-8,9-epoxide-GSH [cytosol] + aflatoxin M1-8,9-epoxide [cytosol] + aflatoxin Q1 [cytosol] + benzo[a]pyrene-7,8-dihydrodiol-9,10-oxide [cytosol] + chloride [cytosol] + dichloroacetate [cytosol] + gamma-hydroxy-3-pyridinebutanoate [cytosol] + H+ [cytosol] + 2 bromide [cytosol] + nitrogen [cytosol] + NNAL-N-glucuronide [cytosol] + N-nitrosomethanamine [cytosol] + S-(1,2-dichlorovinyl)glutathione [cytosol] + S-(2,2-dichloro-1-hydroxy)ethyl glutathione [cytosol] + S-(2-hydroxyethyl)glutathione [cytosol] + trans-5,6-dihydro-5,6-dihydroxy-7,12-dimethylbenz[a]anthracene [cytosol] + trichloroethanol glucuronide [cytosol] + (1aalpha,2beta,3alpha,11calpha)-1a,2,3,11c-tetrahydro-6,11-dimethylbenzo[6,7]phenanthro[3,4-b]oxirene-2,3-diol [cytosol] -> xenobiotics [extracellular]

8. (11R)-HPETE to arachidonate derivatives conversion (MAR00036)
   (11R)-HPETE [cytosol] + (13E)-11alpha-hydroxy-9,15-dioxoprost-13-enoate [cytosol] + (13E)-tetranor-16-carboxy-LTE4 [peroxisome] + (18R)-HEPE [cytosol] + 10,11-dihydro-12R-hydroxy-LTC4 [cytosol] + 10,11-dihydro-12R-hydroxy-LTC4 [mitochondria] + 10,11-dihydro-12R-hydroxy-LTC4 [peroxisome] + 20-HETE [cytosol] + 20-HETE [endoplasmic reticulum] + 10-hydroxy-octadec-(12Z)-enoate-9-beta-D-glucuronide [cytosol] + 10-hydroxy-octadec-(12Z)-enoate-9-beta-D-glucuronide [endoplasmic reticulum] + 11,12,15-THETA [cytosol] + 11,12-DHET [cytosol] + 11,12-dihydroxy-(5E,7E,9E,14Z)-eicosatetraenoate [cytosol] + 11,14,15-THETA [cytosol] + 11,15-cyclo-8,12,14-trihydroxy-(5Z,9E)-eicosadienoic acid [cytosol] + 11beta-hydroxyandrost-4-ene-3,17-dione [cytosol] + 11beta-hydroxyandrost-4-ene-3,17-dione [mitochondria] + 11beta-hydroxyandrost-4-ene-3,17-dione [endoplasmic reticulum] + 11-dehydro-thromboxane B2 [cytosol] + 11-HETE [cytosol] + 11-HpODE [cytosol] + 11-trans-LTE4 [cytosol] + 12(R)-HPETE [cytosol] + 12(S)-HHT [cytosol] + 12,20-diHETE [cytosol] + 12,20-diHETE [endoplasmic reticulum] + 12,20-dioxo-LTB4 [cytosol] + 12-epi-LTB4 [cytosol] + 12-hetre [cytosol] + 12-hydroperoxyeicosatetraenoate-glyceryl-ester [cytosol] + 12-hydroxy-13-O-D-glucuronoside-octadec-(9Z)-enoate [cytosol] + 12-hydroxy-13-O-D-glucuronoside-octadec-(9Z)-enoate [endoplasmic reticulum] + 12-hydroxy-arachidonate [endoplasmic reticulum] + 12-O-D-glucuronoside-13-hydroxyoctadec-(9Z)-enoate [cytosol] + 12-O-D-glucuronoside-13-hydroxyoctadec-(9Z)-enoate [endoplasmic reticulum] + 12-oxo-10,11-dihydro-20-COOH-LTB4 [cytosol] + 12-oxo-10,11-dihydro-20-COOH-LTB4 [endoplasmic reticulum] + 12-oxo-c-LTB3 [endoplasmic reticulum] + 12-oxoETE [cytosol] + 13(S)-HODE [cytosol] + 13,14-dihydro-15-keto-PGD2 [cytosol] + 13,14-dihydro-lipoxin A4 [cytosol] + 13-cis-retinoyl-beta-D-glucuronide [endoplasmic reticulum] + 13-HETE [cytosol] + 14,15-DHET [cytosol] + 14,15-EET [endoplasmic reticulum] + 15(S)-HEPE [cytosol] + 15(S)-HETrE [cytosol] + 15-deoxy-delta-12,14-PGJ2 [cytosol] + 15-deoxy-delta-12,14-PGD2 [cytosol] + 15-epi-lipoxin A4 [cytosol] + 15-epi-lipoxin A4 [endoplasmic reticulum] + 15-epi-lipoxin A4 [peroxisome] + 15-epi-lipoxin A5 [cytosol] + 15-epi-lipoxin A5 [endoplasmic reticulum] + 15-epi-lipoxin A5 [peroxisome] + 15-epi-lipoxin B4 [cytosol] + 15-epi-lipoxin B4 [endoplasmic reticulum] + 15-epi-lipoxin B4 [peroxisome] + 15-epi-lipoxin B5 [cytosol] + 15-epi-lipoxin B5 [endoplasmic reticulum] + 15-epi-lipoxin B5 [peroxisome] + 15-oxo-prostaglandin E2-glyceryl ester [cytosol] + 16(R)-HETE [cytosol] + 16,18-oxo-18-CoA-dinor-LTE4 [peroxisome] + 17-HETE [cytosol] + 18-COOH-LTB4 [mitochondria] + 18-COOH-LTE4 [peroxisome] + 18-HETE [cytosol] + 18-hydroxy-arachidonate [endoplasmic reticulum] + 19(S)-HETE [cytosol] + 20-hydroxy-5S-HETE [cytosol] + 20-hydroxy-LTB5 [cytosol] + 20-hydroxy-LTB5 [endoplasmic reticulum] + 20-OH-hepoxilin A3 [cytosol] + 20-OH-hepoxilin A3 [endoplasmic reticulum] + 20-trihydroxy-LTB4 [cytosol] + 3(S),10(R)-OH-octadeca-6-trans-4,12-cis-trienoate [mitochondria] + 3(S),10(R)-OH-octadeca-6-trans-4,12-cis-trienoate [peroxisome] + 5(S),6(S)-epoxy-15(R)-HEPE [nucleus] + 5(S)-HEPE [peroxisome] + 5(S)-HpEPE [nucleus] + 5,12,18R-TriHEPE [cytosol] + 5,12,20-TriHETE [cytosol] + 5,12-dihydroxy-(6E)-LTB5 [cytosol] + 5,15-DiHETE [cytosol] + 5,6-DHET [cytosol] + 5,6-EET [endoplasmic reticulum] + 5,6-epoxy-(8Z)-tetradecenoic acid [cytosol] + 5-oxo-12(R)-hydroxy-eicosa-(8E,10E,14Z)-trienoyl-CoA [cytosol] + 5-oxo-12(R)-hydroxy-eicosa-(8E,10E,14Z)-trienoyl-CoA [endoplasmic reticulum] + 5-oxo-12(S)-hydroxy-eicosa-(8E,10E,14Z)-trienoyl-CoA [cytosol] + 5-oxo-12(S)-hydroxy-eicosa-(8E,10E,14Z)-trienoyl-CoA [endoplasmic reticulum] + 6,7-dihydro-12-epi-LTB4 [cytosol] + 6,7-dihydro-12-epi-LTB4 [mitochondria] + 6,7-dihydro-12-epi-LTB4 [peroxisome] + 6,7-dihydro-LTB4 [cytosol] + 6,7-dihydro-LTB4 [mitochondria] + 6,7-dihydro-LTB4 [endoplasmic reticulum] + 6,7-dihydro-LTB4 [peroxisome] + 6-oxo-prostaglandin E1 [cytosol] + 6-oxo-prostaglandin F1alpha [endoplasmic reticulum] + 6-trans-12-epi-LTB4 [cytosol] + 6-trans-12-epi-LTB4 [mitochondria] + 6-trans-12-epi-LTB4 [peroxisome] + 6-trans-LTB4 [cytosol] + 6-trans-LTB4 [mitochondria] + 6-trans-LTB4 [peroxisome] + 7-HETE [cytosol] + 8(S)-HETE [cytosol] + 8,9-DHET [cytosol] + 8,9-EET [endoplasmic reticulum] + 8,9-epoxy-(5Z)-tetradecenoic acid [cytosol] + 8-HETE [cytosol] + 9-HETE [cytosol] + 15-keto-prostaglandin F2alpha [cytosol] + hepoxilin A3-c [cytosol] + hepoxilin A3-c [peroxisome] + leukotriene D5 [cytosol] + lipoxin A4 [nucleus] + lipoxin A4 [endoplasmic reticulum] + lipoxin A4 [peroxisome] + lipoxin B4 [endoplasmic reticulum] + lipoxin B4 [peroxisome] + malonic-dialdehyde [cytosol] + N-acetyl-LTE4 [cytosol] + N-acetyl-LTE4 [nucleus] + omega-carboxy-trinor-LTB4 [mitochondria] + omega-carboxy-trinor-LTB4 [peroxisome] + prostaglandin E2 [endoplasmic reticulum] + prostaglandin E3 [nucleus] + prostaglandin H1 [endoplasmic reticulum] + prostaglandin J2 [endoplasmic reticulum] + prostaglandin-PGB2-glyceryl ester [cytosol] + prostaglandin-PGE2-1-glyceryl ester [cytosol] + prostaglandin-PGE2-3-glyceryl ester [cytosol] + S-(11-hydroxy-9-deoxy-delta12-PGD2)-glutathione [cytosol] + S-(11-OH-9-deoxy-delta9,12-PGD2)-glutathione [cytosol] + S-(PGA1)-glutathione [cytosol] + S-(PGA2)-glutathione [cytosol] + S-(PGJ2)-glutathione [cytosol] + trioxilin A3 [cytosol] + trioxilin A3 [endoplasmic reticulum] + trioxilin A3 [peroxisome] + trioxilin B3 [cytosol] -> arachidonate derivatives [extracellular]

9. 16alpha-hydroxyestrone to steroids conversion (MAR00037)
   16alpha-hydroxyestrone [cytosol] + 16alpha-hydroxyestrone [endoplasmic reticulum] + 19-hydroxytestosterone [endoplasmic reticulum] + 21-hydroxyallopregnanolone [cytosol] + 27alpha-hydroxy-7-dehydrocholesterol [cytosol] + 2-hydroxy-17beta-estradiol-1-S-glutathione [cytosol] + 2-hydroxy-17beta-estradiol-1-S-glutathione [mitochondria] + 2-hydroxy-17beta-estradiol-1-S-glutathione [endoplasmic reticulum] + 2-hydroxy-17beta-estradiol-1-S-glutathione [peroxisome] + 2-hydroxy-17beta-estradiol-4-S-glutathione [cytosol] + 2-hydroxy-17beta-estradiol-4-S-glutathione [mitochondria] + 2-hydroxy-17beta-estradiol-4-S-glutathione [endoplasmic reticulum] + 2-hydroxy-17beta-estradiol-4-S-glutathione [peroxisome] + 2-hydroxy-3-methoxy-17beta-estradiol [cytosol] + 2-hydroxy-3-methoxyestrone [cytosol] + 2-hydroxyestradiol-17beta [lysosome] + 2-hydroxyestradiol-17beta [endoplasmic reticulum] + 2-hydroxyestrone-1-S-glutathione [cytosol] + 2-hydroxyestrone-1-S-glutathione [mitochondria] + 2-hydroxyestrone-1-S-glutathione [endoplasmic reticulum] + 2-hydroxyestrone-1-S-glutathione [peroxisome] + 2-hydroxyestrone-4-S-glutathione [cytosol] + 2-hydroxyestrone-4-S-glutathione [mitochondria] + 2-hydroxyestrone-4-S-glutathione [endoplasmic reticulum] + 2-hydroxyestrone-4-S-glutathione [peroxisome] + 2-methoxyestradiol-17beta [cytosol] + 2-methoxyestrone [cytosol] + 2-methoxyestrone [endoplasmic reticulum] + 3alpha,7alpha,12alpha,25-tetrahydroxy-5beta-cholestane-24-one [endoplasmic reticulum] + 3-monoiodo-L-thyronine [endoplasmic reticulum] + 3-O-methyldopa [cytosol] + 4-(2-amino-3-hydroxyphenyl)-4-oxobutanoic acid-O-glucoside [cytosol] + 4-(methylnitrosamino)-1-(1-oxido-3-pyridinyl)-1-butanone [cytosol] + 4,6,7-trihydroxy-1,2,3,4-tetrahydroisoquinoline [cytosol] + 4,6-dihydroxyquinoline [cytosol] + 4,8-dihydroxyquinoline [cytosol] + 4-hydroxy-17beta-estradiol-2-S-glutathione [cytosol] + 4-hydroxy-17beta-estradiol-2-S-glutathione [mitochondria] + 4-hydroxy-17beta-estradiol-2-S-glutathione [endoplasmic reticulum] + 4-hydroxy-17beta-estradiol-2-S-glutathione [peroxisome] + 4-hydroxy-2-nonenal [cytosol] + 4-hydroxyestrone-2-S-glutathione [cytosol] + 4-hydroxyestrone-2-S-glutathione [mitochondria] + 4-hydroxyestrone-2-S-glutathione [endoplasmic reticulum] + 4-hydroxyestrone-2-S-glutathione [peroxisome] + 4-methoxy-17beta-estradiol [cytosol] + 4-methoxyestrone [cytosol] + allopregnanolone [cytosol] + estrone-2,3-semiquinone [endoplasmic reticulum] + estrone-3,4-semiquinone [endoplasmic reticulum] + methaneselenol [cytosol] -> steroids [extracellular]

10. Generic Human Biomass Reaction (MAR04413)
   0.505626 alanine [cytosol] + 0.35926 arginine [cytosol] + 0.279425 asparagine [cytosol] + 0.352607 aspartate [cytosol] + 20.7045 ATP [cytosol] + 0.020401 cholesterol [cytosol] + 0.011658 CL pool [cytosol] + 0.039036 CTP [cytosol] + 0.046571 cysteine [cytosol] + 0.013183 dATP [nucleus] + 0.009442 dCTP [nucleus] + 0.009898 dGTP [nucleus] + 0.013091 dTTP [nucleus] + 0.275194 glucose-6-phosphate [cytosol] + 0.385872 glutamate [cytosol] + 0.325996 glutamine [cytosol] + 0.538891 glycine [cytosol] + 0.036117 GTP [cytosol] + 20.6508 H2O [cytosol] + 0.126406 histidine [cytosol] + 0.286078 isoleucine [cytosol] + 0.545544 leucine [cytosol] + 0.592114 lysine [cytosol] + 0.153018 methionine [cytosol] + 0.154463 PC-LD pool [cytosol] + 0.055374 PE-LD pool [cytosol] + 0.002914 PG-CL pool [cytosol] + 0.259466 phenylalanine [cytosol] + 0.023315 PI pool [cytosol] + 0.412484 proline [cytosol] + 0.005829 PS-LD pool [cytosol] + 0.392525 serine [cytosol] + 0.017486 SM pool [cytosol] + 0.31269 threonine [cytosol] + 0.013306 tryptophan [cytosol] + 0.159671 tyrosine [cytosol] + 0.053446 UTP [cytosol] + 0.352607 valine [cytosol] -> 20.6508 ADP [cytosol] + 20.6508 H+ [cytosol] + 20.6508 Pi [cytosol] + biomass [cytosol] Closed in the default model.

11. Biomass maintenance reaction without replication precursors (MAR09931)
   0.50563 alanine + 0.35926 arginine + 0.27942 asparagine + 0.35261 aspartate + 20.7045 ATP + 0.020401 cholesterol + 0.011658 CL pool + 0.039036 CTP + 0.046571 cysteine + 0.27519 glucose-6-phosphate + 0.38587 glutamate + 0.326 glutamine + 0.53889 glycine + 0.036117 GTP + 20.6508 H2O + 0.12641 histidine + 0.28608 isoleucine + 0.54554 leucine + 0.59211 lysine + 0.15302 methionine + 0.15446 PC-LD pool + 0.055374 PE-LD pool + 0.002914 PG-CL pool + 0.25947 phenylalanine + 0.023315 PI pool + 0.41248 proline + 0.005829 PS-LD pool + 0.39253 serine + 0.017486 SM pool + 0.31269 threonine + 0.013306 tryptophan + 0.15967 tyrosine + 0.053446 UTP + 0.35261 valine -> 20.6508 ADP + 20.6508 H+ + 20.6508 Pi + biomass  (cytosol) Closed in the default model.

12. cholesterol phosphorylation (MAR09932)
   20.7045 ATP + 0.020401 cholesterol + 0.011658 CL pool + 0.27519 glucose-6-phosphate + 20.6508 H2O + 0.15446 PC-LD pool + 0.055374 PE-LD pool + 0.002914 PG-CL pool + 0.023315 PI pool + 0.005829 PS-LD pool + 0.017486 SM pool -> 20.6508 ADP + 20.6508 H+ + 20.6508 Pi + biomass  (cytosol) Closed in the default model.

13. Protein pool for biomass reaction (MAR10062)
   0.0721 glycyl-tRNA(gly) + 0.0801 L-alanyl-tRNA(ala) + 0.0512 L-arginyl-tRNA(arg) + 0.0375 L-asparaginyl-tRNA(asn) + 0.0556 L-aspartyl-tRNA(asp) + 0.0183 L-cysteinyl-tRNA(cys) + 0.0428 L-glutaminyl-tRNA(gln) + 0.0783 L-glutamyl-tRNA(glu) + 0.0228 L-histidyl-tRNA(his) + 0.0442 L-isoleucyl-tRNA(ile) + 0.0911 L-leucyl-tRNA(leu) + 0.0719 L-lysyl-tRNA(lys) + 0.0222 L-methionyl-tRNA(met) + 0.0368 L-phenylalanyl-tRNA(phe) + 0.051 L-prolyl-tRNA(pro) + 0.0661 L-seryl-tRNA(ser) + 0.0535 L-threonyl-tRNA(thr) + 0.0098 L-tryptophanyl-tRNA(trp) + 0.0281 L-tyrosyl-tRNA(tyr) + 0.0667 L-valyl-tRNA(val) -> 0.0801 tRNA(ala) + 0.0512 tRNA(arg) + 0.0375 tRNA(asn) + 0.0556 tRNA(asp) + 0.0183 tRNA(cys) + 0.0428 tRNA(gln) + 0.0783 tRNA(glu) + 0.0721 tRNA(gly) + 0.0228 tRNA(his) + 0.0442 tRNA(ile) + 0.0911 tRNA(leu) + 0.0719 tRNA(lys) + 0.0222 tRNA(met) + 0.0368 tRNA(phe) + 0.051 tRNA(pro) + 0.0661 tRNA(ser) + 0.0535 tRNA(thr) + 0.0098 tRNA(trp) + 0.0281 tRNA(tyr) + 0.0667 tRNA(val) + protein pool biomass  (cytosol)

14. Generic human cell biomass reaction (MAR13082)
   45 ATP [cytosol] + 0.0267 DNA [nucleus] + 45 H2O [cytosol] + 0.1124 RNA [cytosol] + 0.4062 glycogen [cytosol] + 5.3375 protein pool biomass [cytosol] + 0.2212 lipid pool biomass [cytosol] + 0.4835 metabolite pool biomass [cytosol] -> 45 ADP [cytosol] + 45 H+ [cytosol] + 45 Pi [cytosol] + biomass [cytosol]

15. Lipid pool for biomass reaction (MAR10063)
   0.1155 cholesterol + 0.0115 cholesterol-ester pool + 0.0205 CL pool + 0.5029 PC-LD pool + 0.1905 PE-LD pool + 0.0096 PG-CL pool + 0.0692 PI pool + 0.019 PS-LD pool + 0.0613 SM pool -> lipid pool biomass  (cytosol)

16. Small metabolite pool for biomass reaction (MAR10064)
   0.0043 (S)-dihydroorotate + 0.0014 2,3-bisphospho-D-glycerate + 0.0022 3-phospho-D-glycerate + 0.0025 3-phosphoserine + 0.0002 acetyl-CoA + 0.0033 ADP + 0.0046 AKG + 0.0404 alanine + 0.0002 AMP + 0.0015 arginine + 0.0012 asparagine + 0.0865 aspartate + 0.0271 ATP + 0.0034 citrate + 0.0234 CoA + 0.0052 CTP + 0.0005 cysteine + 0.0001 dAMP + 0.0002 dCMP + 0.0094 DHAP + 0.0088 fructose-1,6-bisphosphate + 0.0006 fructose-6-phosphate + 0.0028 fumarate + 0.0008 D-glyceraldehyde 3-phosphate + 0.0002 GDP + 0.0039 glucose-6-phosphate + 0.3694 glutamate + 0.0998 glutamine + 0.0215 glycine + 0.0001 GMP + 0.0179 GSH + 0.0001 GSSG + 0.0039 GTP + 0.0024 histidine + 0.0002 isocitrate + 0.0102 isoleucine + 0.0102 leucine + 0.0029 lysine + 0.0081 malate + 0.0037 methionine + 0.0029 NAD+ + 0.0004 NADH + 0.0002 NADP+ + 0.0004 NADPH + 0.0049 phenylalanine + 0.0102 phenylpyruvate + 0.0071 proline + 0.034 pyruvate + 0.0002 ribose-5-phosphate + 0.0282 serine + 0.0388 threonine + 0.001 tryptophan + 0.0054 tyrosine + 0.0008 UDP + 0.0088 UDP-glucose + 0.0006 UDP-glucuronate + 0.052 UDP-N-acetylglucosamine + 0.0102 UTP + 0.0088 valine -> metabolite pool biomass  (cytosol)

17. Cofactors and vitamins pool for biomass reaction (MAR10065)
   0.0345 11-cis-retinol [cytosol] + 0.0172 18-hydroxy-all-trans-retinoate [cytosol] + 0.0172 18-hydroxy-all-trans-retinoate [endoplasmic reticulum] + 0.0345 24-oxo-1alpha,23,25-trihydroxyvitamin D3 [mitochondria] + 0.0345 25-hydroxyvitamin D3-26,23-lactone [mitochondria] + 0.0345 3-carboxy-alpha-chromanol [cytosol] + 0.0172 4-hydroxyvitamin A1 [cytosol] + 0.0172 4-hydroxyvitamin A1 [endoplasmic reticulum] + 0.0172 4-OH-13-cis-retinal [cytosol] + 0.0172 4-OH-13-cis-retinal [endoplasmic reticulum] + 0.0172 4-OH-retinal [cytosol] + 0.0172 4-OH-retinal [endoplasmic reticulum] + 0.0345 4-oxo-13-cis-retinoate [endoplasmic reticulum] + 0.0172 4-oxo-9-cis-retinal [cytosol] + 0.0172 4-oxo-9-cis-retinal [endoplasmic reticulum] + 0.0172 4-oxo-9-cis-retinoyl-beta-glucuronide [cytosol] + 0.0172 4-oxo-9-cis-retinoyl-beta-glucuronide [endoplasmic reticulum] + 0.0172 4-oxo-all-trans-retinoate [cytosol] + 0.0172 4-oxo-all-trans-retinoate [endoplasmic reticulum] + 0.0345 4-oxoretinol [cytosol] + 0.0345 5,8-epoxy-13-cis-retinoate [cytosol] + 0.0345 9-cis-retinol [cytosol] + 0.0345 biotin [cytosol] + 0.0345 cobamide-coenzyme [mitochondria] + 0.0345 FADH2 [cytosol] + 0.0345 gamma-CEHC-glucuronide [cytosol] + 0.0345 heme [mitochondria] + 0.0345 L-carnitine [cytosol] + 0.0345 lipoic acid [cytosol] + 0.0345 N-retinylidene-N-retinylethanolamine [cytosol] + 0.0345 pyridoxal-phosphate [cytosol] + 0.0345 riboflavin [cytosol] + 0.0345 tetrahydrobiopterin [cytosol] + 0.0345 THF [cytosol] + 0.0345 thiamin-PP [cytosol] + 0.0345 ubiquinol [mitochondria] -> cofactor pool biomass [cytosol]